One subsystem of Saha2011- Genome-scale metabolic network of Zea mays (iRS1563) (LucianaMartins26/DielModels), a genome-scale metabolic model of Zea mays: 42 reactions and 19 genes.
The model file names no subsystems; reactions are grouped by the subsystem or pathway that their identifiers have in BiGG, VMH, KEGG or MetaCyc, so a group may be only a fragment of its pathway.

reaction | equation | compartment | EC | gene rule | PMID
L-Phenylalanine:oxygen 2-oxidoreductase (decarboxylating) | Oxygen Day + L-Phenylalanine Day <=> H2O Day + CO2 Day + 2-Phenylacetamide Day | cytoplasm Day | - | - | -
L-Phenylalanine:2-oxoglutarate aminotransferase | 2-Oxoglutarate Day + L-Phenylalanine Day <=> L-Glutamate Day + Phenylpyruvate Day | cytoplasm Day | - | LOC542393 or LOC103649899 or LOC542393 or LOC542393 | -
Phenylpyruvate:oxygen oxidoreductase (hydroxylating,decarboxylating) | Oxygen Day + Phenylpyruvate Day => CO2 Day + 2-Hydroxyphenylacetate Day | cytoplasm Day | - | LOC100281592 | -
phenylpyruvate carboxy-lyase (phenylacetaldehyde-forming) | H+ Day + Phenylpyruvate Day <=> CO2 Day + Phenylacetaldehyde Day | cytoplasm Day | - | LOC100191562 | -
Phenylacetaldehyde:NAD+ oxidoreductase | H2O Day + NAD+ Day + Phenylacetaldehyde Day <=> NADH Day + 2 H+ Day + Phenylacetic acid Day | cytoplasm Day | - | LOC100283443 | -
rxn00970 | NADH Day + Acetate Day + 2 H+ Day + 4-Hydroxybenzoate Day <=> 2 H2O Day + NAD+ Day + 4-Coumarate Day | cytoplasm Day | - | LOC100191179 | -
rxn01039 | NADH Day + Acetate Day + 2 H+ Day + Benzoate Day <=> 2 H2O Day + NAD+ Day + trans-Cinnamate Day | cytoplasm Day | - | LOC100273486 | -
(S)-3-hydroxyacyl-CoA:NAD+ oxidoreductase | NAD+ Day + (3S)-3-Hydroxyadipyl-CoA Day <=> NADH Day + H+ Day + 3-Oxoadipyl-CoA Day | cytoplasm Day | - | LOC100273566 | -
rxn03783 | NADH Day + Oxygen Day + H+ Day + Phenylacetic acid Day => H2O Day + NAD+ Day + 2-Hydroxyphenylacetate Day | cytoplasm Day | - | LOC103627780 | -
trans-Cinnamate,NADPH:oxygen oxidoreductase (2-hydroxylating) | NADPH Day + Oxygen Day + H+ Day + trans-Cinnamate Day <=> H2O Day + NADP+ Day + trans-2-Hydroxycinnamate Day | cytoplasm Day | - | LOC100191377 | -
rxn04073 | Glycine Day + Phenylacetyl-CoA Day <=> CoA Day + H+ Day + Phenylacetylglycine Day | cytoplasm Day | - | - | -
Succinyl-CoA:acetyl-CoA C-acyltransferase; beta-ketoadipyl-CoA thiolase | Acetyl-CoA Day + Succinyl-CoA Day <=> CoA Day + 3-Oxoadipyl-CoA Day | cytoplasm Day | - | LOC100281352 | -
L-phenylalanine ammonia-lyase (trans-cinnamate-forming) | L-Phenylalanine Day <=> NH3 Day + trans-Cinnamate Day | cytoplasm Day | - | LOC100279573 and LOC100194338 | -
L-phenylalanine:oxygen oxidoreductase (decarboxylating) | Oxygen Day + L-Phenylalanine Day => CO2 Day + 2-Phenylacetamide Day | cytoplasm Day | - | LOC100279573 and LOC100194338 | -
L-phenylalanine carboxy-lyase (phenylethylamine-forming) | L-Phenylalanine Day <=> CO2 Day + Phenethylamine Day | cytoplasm Day | - | LOC100191562 | -
N-Benzoylglycine amidohydrolase | H2O Day + Hippurate Day <=> Glycine Day + Benzoate Day | cytoplasm Day | - | LOC100384851 | -
rxn01039 | NADH Day + Acetate Day + 2 H+ Day + Benzoate Day <=> 2 H2O Day + NAD+ Day + trans-Cinnamate Day | periplasm Day | - | LOC100283606 | -
2-oxopent-4-enoate hydratase | H2O Day + 2-Hydroxy-2,4-pentadienoate Day <=> 4-Hydroxy-2-oxopentanoate Day | cytoplasm Day | - | LOC100284572 | -
(3S)-3-hydroxyacyl-CoA hydro-lyase | H2O Day + 5-Carboxy-2-pentenoyl-CoA Day => (3S)-3-Hydroxyadipyl-CoA Day | cytoplasm Day | - | LOC100285723 | -
p-coumaroyl-CoA:caffeoyl-CoA 3-hydroxylase | p-Coumaroyl-CoA Day => Caffeoyl-CoA Day | cytoplasm Day | - | LOC103643202 | -
S-Adenosyl-L-methionine:caffeoyl-CoA 3-O-methyltransferase | S-Adenosyl-L-methionine Day + Caffeoyl-CoA Day => S-Adenosyl-L-homocysteine Day + H+ Day + Feruloyl-CoA Day | cytoplasm Day | - | LOC100191523 | -
L-Phenylalanine:oxygen 2-oxidoreductase (decarboxylating) | L-Phenylalanine Night + Oxygen Night <=> 2-Phenylacetamide Night + H2O Night + CO2 Night | cytoplasm Night | - | - | -
L-Phenylalanine:2-oxoglutarate aminotransferase | 2-Oxoglutarate Night + L-Phenylalanine Night <=> Phenylpyruvate Night + L-Glutamate Night | cytoplasm Night | - | - | -
Phenylpyruvate:oxygen oxidoreductase (hydroxylating,decarboxylating) | Oxygen Night + Phenylpyruvate Night => 2-Hydroxyphenylacetate Night + CO2 Night | cytoplasm Night | - | - | -
phenylpyruvate carboxy-lyase (phenylacetaldehyde-forming) | H+ Night + Phenylpyruvate Night <=> Phenylacetaldehyde Night + CO2 Night | cytoplasm Night | - | - | -
Phenylacetaldehyde:NAD+ oxidoreductase | H2O Night + NAD+ Night + Phenylacetaldehyde Night <=> Phenylacetic acid Night + NADH Night + 2 H+ Night | cytoplasm Night | - | - | -
rxn00970 | NADH Night + Acetate Night + 2 H+ Night + 4-Hydroxybenzoate Night <=> 2 H2O Night + NAD+ Night + 4-Coumarate Night | cytoplasm Night | - | - | -
rxn01039 | NADH Night + Acetate Night + 2 H+ Night + Benzoate Night <=> 2 H2O Night + NAD+ Night + trans-Cinnamate Night | cytoplasm Night | - | - | -
(S)-3-hydroxyacyl-CoA:NAD+ oxidoreductase | (3S)-3-Hydroxyadipyl-CoA Night + NAD+ Night <=> NADH Night + H+ Night + 3-Oxoadipyl-CoA Night | cytoplasm Night | - | - | -
rxn03783 | NADH Night + Oxygen Night + H+ Night + Phenylacetic acid Night => H2O Night + NAD+ Night + 2-Hydroxyphenylacetate Night | cytoplasm Night | - | - | -
trans-Cinnamate,NADPH:oxygen oxidoreductase (2-hydroxylating) | NADPH Night + Oxygen Night + H+ Night + trans-Cinnamate Night <=> trans-2-Hydroxycinnamate Night + H2O Night + NADP+ Night | cytoplasm Night | - | - | -
rxn04073 | Phenylacetyl-CoA Night + Glycine Night <=> Phenylacetylglycine Night + CoA Night + H+ Night | cytoplasm Night | - | - | -
Succinyl-CoA:acetyl-CoA C-acyltransferase; beta-ketoadipyl-CoA thiolase | Acetyl-CoA Night + Succinyl-CoA Night <=> 3-Oxoadipyl-CoA Night + CoA Night | cytoplasm Night | - | - | -
L-phenylalanine ammonia-lyase (trans-cinnamate-forming) | L-Phenylalanine Night <=> trans-Cinnamate Night + NH3 Night | cytoplasm Night | - | - | -
L-phenylalanine:oxygen oxidoreductase (decarboxylating) | Oxygen Night + L-Phenylalanine Night => CO2 Night + 2-Phenylacetamide Night | cytoplasm Night | - | - | -
L-phenylalanine carboxy-lyase (phenylethylamine-forming) | L-Phenylalanine Night <=> Phenethylamine Night + CO2 Night | cytoplasm Night | - | - | -
N-Benzoylglycine amidohydrolase | Hippurate Night + H2O Night <=> Glycine Night + Benzoate Night | cytoplasm Night | - | - | -
rxn01039 | Acetate Night + Benzoate Night + NADH Night + 2 H+ Night <=> trans-Cinnamate Night + 2 H2O Night + NAD+ Night | periplasm Night | - | - | -
2-oxopent-4-enoate hydratase | 2-Hydroxy-2,4-pentadienoate Night + H2O Night <=> 4-Hydroxy-2-oxopentanoate Night | cytoplasm Night | - | - | -
(3S)-3-hydroxyacyl-CoA hydro-lyase | 5-Carboxy-2-pentenoyl-CoA Night + H2O Night => (3S)-3-Hydroxyadipyl-CoA Night | cytoplasm Night | - | - | -
p-coumaroyl-CoA:caffeoyl-CoA 3-hydroxylase | p-Coumaroyl-CoA Night => Caffeoyl-CoA Night | cytoplasm Night | - | - | -
S-Adenosyl-L-methionine:caffeoyl-CoA 3-O-methyltransferase | S-Adenosyl-L-methionine Night + Caffeoyl-CoA Night => Feruloyl-CoA Night + S-Adenosyl-L-homocysteine Night + H+ Night | cytoplasm Night | - | - | -

Genes: LOC542393, LOC103649899, LOC100279573, LOC100194338, LOC100191562, LOC100281352, LOC100191179, LOC100281592, LOC100384851, LOC100273486, LOC100283606, LOC100191523, LOC100191377, LOC100283443, LOC100284572, LOC103627780, LOC100273566, LOC100285723, LOC103643202

Subsystem: Phenylalanine metabolism